Pathway: Biosynthesis of nucleotide sugars - Geobacter sp. M21
KEGG pathway gem01250
Organism: Geobacter sp. M21 (Prokaryotes > Bacteria > Thermodesulfobacteriota > Geobacter)
Projected from a reference pathway through KEGG orthologs, so not all of it need apply to this organism.
Class: Pathway map

UDP-MurNAc biosynthesis, Fru-6P => UDP-MurNAc (module M00995, complete in this genome):
1. D-Fructose 6-phosphate => D-Glucosamine 6-phosphate. L-Glutamine + D-Fructose 6-phosphate <=> L-Glutamate + D-Glucosamine 6-phosphate (R00768, EC 2.6.1.16). Catalysed by glutamine---fructose-6-phosphate transaminase (isomerizing): GM21_0073.
2. D-Glucosamine 6-phosphate => alpha-D-Glucosamine 1-phosphate. alpha-D-Glucosamine 1-phosphate <=> D-Glucosamine 6-phosphate (R02060, EC 5.4.2.10). Catalysed by phosphoglucosamine mutase: GM21_1599.
3. alpha-D-Glucosamine 1-phosphate => N-Acetyl-alpha-D-glucosamine 1-phosphate. Acetyl-CoA + alpha-D-Glucosamine 1-phosphate <=> CoA + N-Acetyl-alpha-D-glucosamine 1-phosphate (R05332, EC 2.3.1.157). Catalysed by bifunctional UDP-N-acetylglucosamine pyrophosphorylase / glucosamine-1-phosphate N-acetyltransferase: GM21_0074.
4. N-Acetyl-alpha-D-glucosamine 1-phosphate => UDP-N-acetyl-alpha-D-glucosamine. UTP + N-Acetyl-alpha-D-glucosamine 1-phosphate <=> Diphosphate + UDP-N-acetyl-alpha-D-glucosamine (R00416, EC 2.7.7.23). Catalysed by bifunctional UDP-N-acetylglucosamine pyrophosphorylase / glucosamine-1-phosphate N-acetyltransferase: GM21_0074.
5. UDP-N-acetyl-alpha-D-glucosamine => UDP-N-acetyl-3-(1-carboxyvinyl)-D-glucosamine. Phosphoenolpyruvate + UDP-N-acetyl-alpha-D-glucosamine <=> UDP-N-acetyl-3-(1-carboxyvinyl)-D-glucosamine + Orthophosphate (R00660, EC 2.5.1.7). Catalysed by UDP-N-acetylglucosamine 1-carboxyvinyltransferase: GM21_2457, GM21_3802.
6. UDP-N-acetyl-3-(1-carboxyvinyl)-D-glucosamine => UDP-N-acetylmuramate. UDP-N-acetylmuramate + NAD+ <=> UDP-N-acetyl-3-(1-carboxyvinyl)-D-glucosamine + NADH + H+ (R03191, EC 1.3.1.98). Catalysed by UDP-N-acetylmuramate dehydrogenase: GM21_0510, GM21_1080, GM21_2456. Alternatively: UDP-N-acetylmuramate + NADP+ <=> UDP-N-acetyl-3-(1-carboxyvinyl)-D-glucosamine + NADPH + H+ (R03192, EC 1.3.1.98). Catalysed by UDP-N-acetylmuramate dehydrogenase: GM21_0510, GM21_1080, GM21_2456.

GDP-D-Rha4N biosynthesis, Fru-6P => GDP-D-Rha4N (module M01006, complete in this genome):
1. D-Fructose 6-phosphate <=> D-Mannose 6-phosphate. D-Mannose 6-phosphate <=> D-Fructose 6-phosphate (R00772, EC 5.3.1.8). Catalysed by mannose-6-phosphate isomerase: GM21_0901; mannose-1-phosphate guanylyltransferase / mannose-6-phosphate isomerase: GM21_2590.
2. D-Mannose 6-phosphate <=> D-Mannose 1-phosphate (R01818, EC 5.4.2.8). Catalysed by phosphomannomutase: GM21_2589, GM21_3151; mannose-1-phosphate guanylyltransferase / phosphomannomutase: GM21_3465.
3. D-Mannose 1-phosphate => GDP-mannose. GTP + D-Mannose 1-phosphate <=> Diphosphate + GDP-mannose (R00885, EC 2.7.7.13). Catalysed by mannose-1-phosphate guanylyltransferase: GM21_0903; mannose-1-phosphate guanylyltransferase / mannose-6-phosphate isomerase: GM21_2590; mannose-1-phosphate guanylyltransferase / phosphomannomutase: GM21_3465.
4. GDP-mannose => GDP-4-dehydro-6-deoxy-D-mannose. GDP-mannose <=> GDP-4-dehydro-6-deoxy-D-mannose + H2O (R00888, EC 4.2.1.47). Catalysed by GDPmannose 4,6-dehydratase: GM21_2591, GM21_2604, GM21_3149.
5. GDP-4-dehydro-6-deoxy-D-mannose => GDP-4-amino-4,6-dideoxy-alpha-D-mannose. GDP-4-amino-4,6-dideoxy-alpha-D-mannose + 2-Oxoglutarate <=> GDP-4-dehydro-6-deoxy-D-mannose + L-Glutamate (R10460, EC 2.6.1.102). Catalysed by perosamine synthetase: GM21_2600.

CMP-KDO biosynthesis, ribulose-5P => CMP-KDO (module M00063, complete in this genome):
1. D-Ribulose 5-phosphate => D-Arabinose 5-phosphate. D-Arabinose 5-phosphate <=> D-Ribulose 5-phosphate (R01530, EC 5.3.1.13). Catalysed by arabinose-5-phosphate isomerase: GM21_2608.
2. D-Arabinose 5-phosphate => 3-Deoxy-D-manno-octulosonate 8-phosphate. 3-Deoxy-D-manno-octulosonate 8-phosphate + Orthophosphate <=> Phosphoenolpyruvate + D-Arabinose 5-phosphate + H2O (R03254, EC 2.5.1.55). Catalysed by 2-dehydro-3-deoxyphosphooctonate aldolase (KDO 8-P synthase): GM21_2612.
3. 3-Deoxy-D-manno-octulosonate 8-phosphate => 3-Deoxy-D-manno-octulosonate. 3-Deoxy-D-manno-octulosonate 8-phosphate + H2O <=> 3-Deoxy-D-manno-octulosonate + Orthophosphate (R03350, EC 3.1.3.45). Catalysed by 3-deoxy-D-manno-octulosonate 8-phosphate phosphatase (KDO 8-P phosphatase): GM21_2607.
4. 3-Deoxy-D-manno-octulosonate => CMP-3-deoxy-D-manno-octulosonate. CTP + 3-Deoxy-D-manno-octulosonate <=> Diphosphate + CMP-3-deoxy-D-manno-octulosonate (R03351, EC 2.7.7.38). Catalysed by 3-deoxy-manno-octulosonate cytidylyltransferase (CMP-KDO synthetase): GM21_2614.

dTDP-L-Rha biosynthesis, Glc-1P => dTDP-L-Rha (module M00793, complete in this genome):
1. D-Glucose 1-phosphate => dTDP-glucose. dTTP + D-Glucose 1-phosphate <=> Diphosphate + dTDP-glucose (R02328, EC 2.7.7.24). Catalysed by glucose-1-phosphate thymidylyltransferase: GM21_1753.
2. dTDP-glucose => dTDP-4-oxo-6-deoxy-D-glucose. dTDP-glucose <=> dTDP-4-oxo-6-deoxy-D-glucose + H2O (R06513, EC 4.2.1.46). Catalysed by dTDP-glucose 4,6-dehydratase: GM21_0899.
3. dTDP-4-oxo-6-deoxy-D-glucose <=> dTDP-4-dehydro-beta-L-rhamnose (R06514, EC 5.1.3.13). Catalysed by dTDP-4-dehydrorhamnose 3,5-epimerase: GM21_1754.
4. dTDP-4-dehydro-beta-L-rhamnose => dTDP-L-rhamnose. dTDP-L-rhamnose + NADP+ <=> dTDP-4-dehydro-beta-L-rhamnose + NADPH + H+ (R02777, EC 1.1.1.133). Catalysed by dTDP-4-dehydrorhamnose reductase: GM21_0900, GM21_3512, GM21_4111.

GDP-D-Rha biosynthesis, GDP-Man => GDP-D-Rha (module M01018, complete in this genome):
1. GDP-mannose => GDP-4-dehydro-6-deoxy-D-mannose. Reaction R00888 (GM21_2591, GM21_2604, GM21_3149), as in step 4 of module M01006.
2. GDP-4-dehydro-6-deoxy-D-mannose => GDP-6-deoxy-D-mannose. GDP-6-deoxy-D-mannose + NAD+ <=> GDP-4-dehydro-6-deoxy-D-mannose + NADH + H+ (R03397, EC 1.1.1.281). Catalysed by GDP-4-dehydro-6-deoxy-D-mannose reductase: GM21_3399. Alternatively: GDP-6-deoxy-D-mannose + NADP+ <=> GDP-4-dehydro-6-deoxy-D-mannose + NADPH + H+ (R03399, EC 1.1.1.281). Catalysed by GDP-4-dehydro-6-deoxy-D-mannose reductase: GM21_3399.

UDP-Gal biosynthesis, Gal => UDP-Gal (module M00554, complete in this genome):
1. alpha-D-Galactose => alpha-D-Galactose 1-phosphate. ATP + alpha-D-Galactose <=> ADP + alpha-D-Galactose 1-phosphate (R01092, EC 2.7.1.6). Catalysed by galactokinase: GM21_4110.
2. alpha-D-Galactose 1-phosphate => UDP-alpha-D-galactose. UDP-glucose + alpha-D-Galactose 1-phosphate <=> D-Glucose 1-phosphate + UDP-alpha-D-galactose (R00955, EC 2.7.7.12). Catalysed by UDPglucose--hexose-1-phosphate uridylyltransferase: GM21_4108.

UDP-GlcA/GalA biosynthesis, UDP-Glc => UDP-GlcA => UDP-GalA (module M00999, complete in this genome):
1. UDP-glucose => UDP-glucuronate. UDP-glucose + H2O + 2 NAD+ <=> UDP-glucuronate + 2 NADH + 2 H+ (R00286, EC 1.1.1.22). Catalysed by UDPglucose 6-dehydrogenase: GM21_1936.
2. UDP-glucuronate <=> UDP-D-galacturonate (R01385, EC 5.1.3.6). Catalysed by UDP-glucuronate 4-epimerase: GM21_3403.

UDP-Galf biosynthesis, UDP-Glc => UDP-Galf (module M01004, complete in this genome):
1. UDP-glucose <=> UDP-alpha-D-galactose (R00291, EC 5.1.3.2). Catalysed by UDP-glucose 4-epimerase: GM21_1048.
2. UDP-alpha-D-galactose <=> UDP-alpha-D-galactofuranose (R00505, EC 5.4.99.9). Catalysed by UDP-galactopyranose mutase: GM21_4106.

CDP-Tyv biosynthesis, Glc-1P => CDP-Par => CDP-Tyv (module M01029, partly present):
1. D-Glucose 1-phosphate => CDP-glucose. CTP + D-Glucose 1-phosphate <=> Diphosphate + CDP-glucose (R00956, EC 2.7.7.33). Catalysed by glucose-1-phosphate cytidylyltransferase: GM21_3402.
2. CDP-glucose => CDP-4-dehydro-6-deoxy-D-glucose. CDP-glucose <=> CDP-4-dehydro-6-deoxy-D-glucose + H2O (R02426, EC 4.2.1.45). Catalysed by CDP-glucose 4,6-dehydratase: GM21_3401.
3. CDP-4-dehydro-6-deoxy-D-glucose => CDP-4-dehydro-3,6-dideoxy-D-glucose. CDP-4-dehydro-3,6-dideoxy-D-glucose + NAD+ + H2O <=> CDP-4-dehydro-6-deoxy-D-glucose + NADH + H+ (R03391, EC 1.17.1.1). Catalysed by CDP-4-dehydro-6-deoxyglucose reductase, E1: GM21_3400. Alternatively: CDP-4-dehydro-3,6-dideoxy-D-glucose + NADP+ + H2O <=> CDP-4-dehydro-6-deoxy-D-glucose + NADPH + H+ (R03392, EC 1.17.1.1). Catalysed by CDP-4-dehydro-6-deoxyglucose reductase, E1: GM21_3400.
4. CDP-4-dehydro-3,6-dideoxy-D-glucose => CDP-3,6-dideoxy-D-glucose. Reaction R04265. No gene is listed for this step.
5. CDP-3,6-dideoxy-D-glucose <=> CDP-3,6-dideoxy-D-mannose (R04266, EC 5.1.3.10). Catalysed by CDP-paratose 2-epimerase: GM21_2537.

ADP-LDmanHep biosynthesis, sedoheptulose-7P => ADP-LDmanHep (module M00064, partly present):
1. Sedoheptulose 7-phosphate <=> D-glycero-beta-D-manno-Heptose 7-phosphate (R05645, EC 5.3.1.28). Catalysed by D-sedoheptulose 7-phosphate isomerase: GM21_1712.
2. D-glycero-beta-D-manno-Heptose 7-phosphate => D-glycero-beta-D-manno-Heptose 1,7-bisphosphate. ATP + D-glycero-beta-D-manno-Heptose 7-phosphate <=> ADP + D-glycero-beta-D-manno-Heptose 1,7-bisphosphate (R05646, EC 2.7.1.167). Catalysed by D-beta-D-heptose 7-phosphate kinase / D-beta-D-heptose 1-phosphate adenosyltransferase: GM21_3395.
3. D-glycero-beta-D-manno-Heptose 1,7-bisphosphate => D-glycero-beta-D-manno-Heptose 1-phosphate. D-glycero-beta-D-manno-Heptose 1,7-bisphosphate + H2O <=> D-glycero-beta-D-manno-Heptose 1-phosphate + Orthophosphate (R05647, EC 3.1.3.82). Catalysed by D-glycero-D-manno-heptose 1,7-bisphosphate phosphatase: GM21_1713.
4. D-glycero-beta-D-manno-Heptose 1-phosphate => ADP-D-glycero-beta-D-manno-heptose. ATP + D-glycero-beta-D-manno-Heptose 1-phosphate <=> Diphosphate + ADP-D-glycero-beta-D-manno-heptose (R05644, EC 2.7.7.70). Catalysed by D-beta-D-heptose 7-phosphate kinase / D-beta-D-heptose 1-phosphate adenosyltransferase: GM21_3395.
5. ADP-D-glycero-beta-D-manno-heptose => ADP-L-glycero-beta-D-manno-heptose. Reaction R05176. No gene is listed for this step.

UDP-Glc biosynthesis, Glc => UDP-Glc (module M00549, partly present):
1. alpha-D-Glucose => alpha-D-Glucose 6-phosphate. ATP + alpha-D-Glucose <=> ADP + alpha-D-Glucose 6-phosphate (R01786, EC 2.7.1.2). Catalysed by glucokinase: GM21_2219; glucokinase: GM21_2957.
2. alpha-D-Glucose 6-phosphate => D-Glucose 1-phosphate. Reaction R00959. No gene is listed for this step.
3. D-Glucose 1-phosphate => UDP-glucose. UTP + D-Glucose 1-phosphate <=> Diphosphate + UDP-glucose (R00289, EC 2.7.7.9). Catalysed by UTP--glucose-1-phosphate uridylyltransferase: GM21_2718.

dTDP-D-angolosamine biosynthesis (module M00803, partly present):
1. dTDP-4-oxo-6-deoxy-D-glucose => dTDP-3,4-dioxo-2,6-dideoxy-D-glucose. dTDP-4-oxo-6-deoxy-D-glucose <=> dTDP-3,4-dioxo-2,6-dideoxy-D-glucose + H2O (R05518, EC 4.2.1.159). Catalysed by dTDP-4-dehydro-6-deoxy-alpha-D-glucopyranose 2,3-dehydratase: GM21_0940.
2. dTDP-3,4-dioxo-2,6-dideoxy-D-glucose => dTDP-3-oxo-2,6-dideoxy-D-glucose. Reaction R08927. No gene is listed for this step.
3. dTDP-3-oxo-2,6-dideoxy-D-glucose <=> dTDP-2,6-dideoxy-D-kanosamine (R08928). Catalysed by dTDP-3-amino-2,3,6-trideoxy-4-keto-D-glucose/dTDP-3-amino-3,4,6-trideoxy-alpha-D-glucose/dTDP-2,6-dideoxy-D-kanosamine transaminase: GM21_0941.
4. dTDP-2,6-dideoxy-D-kanosamine => dTDP-D-angolosamine. Reaction R08929. No gene is listed for this step.

UDP-L-FucNAc biosynthesis, UDP-GlcNAc => UDP-L-FucNAc (module M00923, partly present):
1. UDP-N-acetyl-alpha-D-glucosamine => UDP-2-acetamido-2,6-dideoxy-beta-L-arabino-hexos-4-ulose. UDP-N-acetyl-alpha-D-glucosamine <=> UDP-2-acetamido-2,6-dideoxy-beta-L-arabino-hexos-4-ulose + H2O (R09697, EC 4.2.1.115). Catalysed by UDP-N-acetylglucosamine 4,6-dehydratase: GM21_3511.
2. UDP-2-acetamido-2,6-dideoxy-beta-L-arabino-hexos-4-ulose => UDP-2-acetamido-2,6-dideoxy-beta-L-lyxo-4-hexulose. Reaction R12553. No gene is listed for this step.
3. UDP-2-acetamido-2,6-dideoxy-beta-L-lyxo-4-hexulose => UDP-2-acetamido-2,6-dideoxy-beta-L-talose. Reaction R12552. No gene is listed for this step.
4. UDP-2-acetamido-2,6-dideoxy-beta-L-talose <=> UDP-N-acetyl-beta-L-fucosamine (R10676, EC 5.1.3.28). Catalysed by UDP-N-acetyl-L-fucosamine synthase: GM21_3510.

GDP-DDmanHep biosynthesis, sedoheptulose-7P => GDP-DDmanHep (module M01028, partly present):
1. Sedoheptulose 7-phosphate <=> D-glycero-alpha-D-manno-Heptose 7-phosphate (R09769, EC 5.3.1.28). Catalysed by D-sedoheptulose 7-phosphate isomerase: GM21_1712.
2. D-glycero-alpha-D-manno-Heptose 7-phosphate => D-glycero-alpha-D-manno-Heptose 1,7-bisphosphate. Reaction R09770. No gene is listed for this step.
3. D-glycero-alpha-D-manno-Heptose 1,7-bisphosphate => D-glycero-alpha-D-manno-Heptose 1-phosphate. D-glycero-alpha-D-manno-Heptose 1,7-bisphosphate + H2O <=> D-glycero-alpha-D-manno-Heptose 1-phosphate + Orthophosphate (R09771, EC 3.1.3.83). Catalysed by D-glycero-D-manno-heptose 1,7-bisphosphate phosphatase: GM21_1713.
4. D-glycero-alpha-D-manno-Heptose 1-phosphate => GDP-D-glycero-alpha-D-manno-heptose. Reaction R09772. No gene is listed for this step.

UDP-GalNAcA biosynthesis, UDP-GlcNAc => UDP-GalNAcA (module M01036, partly present):
1. UDP-N-acetyl-alpha-D-glucosamine => UDP-N-acetyl-2-amino-2-deoxy-D-glucuronate. UDP-N-acetyl-alpha-D-glucosamine + 2 NAD+ + H2O <=> UDP-N-acetyl-2-amino-2-deoxy-D-glucuronate + 2 NADH + 2 H+ (R00421, EC 1.1.1.136). Catalysed by UDP-N-acetyl-D-glucosamine/UDP-N-acetyl-D-galactosamine dehydrogenase: GM21_2445, GM21_2494.
2. UDP-N-acetyl-2-amino-2-deoxy-D-glucuronate <=> UDP-N-acetyl-D-galactosaminuronic acid. Reaction R08706. No gene is listed for this step.
3. From the substrate of step 1: UDP-N-acetyl-alpha-D-glucosamine <=> UDP-N-acetyl-D-galactosamine. Reaction R00418. No gene is listed for this step.
4. UDP-N-acetyl-D-galactosamine => UDP-N-acetyl-D-galactosaminuronic acid. UDP-N-acetyl-D-galactosamine + 2 NAD+ + H2O <=> UDP-N-acetyl-D-galactosaminuronic acid + 2 NADH + 2 H+ (R06894, EC 1.1.1.-). Catalysed by UDP-N-acetyl-D-glucosamine/UDP-N-acetyl-D-galactosamine dehydrogenase: GM21_2445, GM21_2494.

UDP-QuiNAc biosynthesis, UDP-GlcNAc => UDP-QuiNAc (module M01009, partly present):
1. UDP-N-acetyl-alpha-D-glucosamine => UDP-2-acetamido-4-dehydro-2,6-dideoxyglucose. Reaction R10266. No gene is listed for this step.
2. UDP-2-acetamido-4-dehydro-2,6-dideoxyglucose => UDP-2-acetamido-2,6-dideoxy-alpha-D-glucose. UDP-2-acetamido-4-dehydro-2,6-dideoxyglucose + NADPH + H+ <=> UDP-2-acetamido-2,6-dideoxy-alpha-D-glucose + NADP+ (R12556, EC 1.1.1.426). Catalysed by UDP-N-acetyl-alpha-D-quinovosamine dehydrogenase: GM21_2588. Alternatively: UDP-2-acetamido-4-dehydro-2,6-dideoxyglucose + NADH + H+ <=> UDP-2-acetamido-2,6-dideoxy-alpha-D-glucose + NAD+ (R12760, EC 1.1.1.426). Catalysed by UDP-N-acetyl-alpha-D-quinovosamine dehydrogenase: GM21_2588.

Further reactions:
  dTDP-3,4-dioxo-2,6-dideoxy-D-glucose => dTDP-3-amino-2,3,6-trideoxy-4-keto-D-glucose. dTDP-3,4-dioxo-2,6-dideoxy-D-glucose + L-Glutamate <=> dTDP-3-amino-2,3,6-trideoxy-4-keto-D-glucose + 2-Oxoglutarate (R06631, EC 2.6.1.-). Catalysed by dTDP-3-amino-2,3,6-trideoxy-4-keto-D-glucose/dTDP-3-amino-3,4,6-trideoxy-alpha-D-glucose/dTDP-2,6-dideoxy-D-kanosamine transaminase: GM21_0941.
  dTDP-3-oxo-4,6-dideoxy-D-glucose => dTDP-3-amino-3,4,6-trideoxy-D-glucose. dTDP-3-oxo-4,6-dideoxy-D-glucose + L-Glutamate <=> dTDP-3-amino-3,4,6-trideoxy-D-glucose + 2-Oxoglutarate (R06426, EC 2.6.1.106). Catalysed by dTDP-3-amino-2,3,6-trideoxy-4-keto-D-glucose/dTDP-3-amino-3,4,6-trideoxy-alpha-D-glucose/dTDP-2,6-dideoxy-D-kanosamine transaminase: GM21_0941.
  UDP-glucuronate => UDP-D-xylose. UDP-glucuronate <=> UDP-D-xylose + CO2 (R01384, EC 4.1.1.35). Catalysed by UDP-glucuronate decarboxylase: GM21_1937.
  GDP-4-dehydro-6-deoxy-D-mannose => GDP-L-fucose. GDP-L-fucose + NADP+ <=> GDP-4-dehydro-6-deoxy-D-mannose + NADPH + H+ (R05692, EC 1.1.1.271). Catalysed by GDP-L-fucose synthase: GM21_3150.
  UDP-N-acetyl-alpha-D-glucosamine <=> UDP-N-acetyl-D-mannosamine (R00420, EC 5.1.3.14). Catalysed by UDP-N-acetylglucosamine 2-epimerase (non-hydrolysing): GM21_1841, GM21_3510.
  D-Glucose 1-phosphate => ADP-glucose. ATP + D-Glucose 1-phosphate <=> Diphosphate + ADP-glucose (R00948, EC 2.7.7.27). Catalysed by glucose-1-phosphate adenylyltransferase: GM21_3355.
  dTDP-6-deoxy-beta-L-talose <=> dTDP-L-rhamnose (R10279, EC 5.1.3.25). Catalysed by dTDP-L-rhamnose 4-epimerase: GM21_2538.
  alpha-D-Glucose 6-phosphate <=> D-Fructose 6-phosphate (R13199, EC 5.3.1.9). Catalysed by glucose-6-phosphate isomerase: GM21_3479.
  UDP-L-arabinose <=> UDP-L-arabinofuranose (R09009, EC 5.4.99.9). Catalysed by UDP-galactopyranose mutase: GM21_4106.
  D-Fructose => D-Fructose 6-phosphate. ATP + D-Fructose <=> ADP + D-Fructose 6-phosphate (R00760, EC 2.7.1.4). Catalysed by fructokinase: GM21_0351.

Modules complete in this genome:
  CMP-KDO biosynthesis, ribulose-5P => CMP-KDO (M00063)
  UDP-Gal biosynthesis, Gal => UDP-Gal (M00554)
  dTDP-L-Rha biosynthesis, Glc-1P => dTDP-L-Rha (M00793)
  UDP-GlcNAc biosynthesis, prokaryotes, Fru-6P => UDP-GlcNAc (M00909)
  UDP-MurNAc biosynthesis, Fru-6P => UDP-MurNAc (M00995)
  GDP-L-Fuc biosynthesis, GDP-Man => GDP-L-Fuc (M01016)
  UDP-GlcA/GalA biosynthesis, UDP-Glc => UDP-GlcA => UDP-GalA (M00999)
  GDP-D-Rha4N biosynthesis, Fru-6P => GDP-D-Rha4N (M01006)
  UDP-Galf biosynthesis, UDP-Glc => UDP-Galf (M01004)
  GDP-Man biosynthesis, Fru-6P => GDP-Man (M01000)
  GDP-D-Rha biosynthesis, GDP-Man => GDP-D-Rha (M01018)
